Path2Models BMID000000142805: Methane metabolism
Organism: Streptococcus suis S735
17 reactions and 23 genes.
The model assigns no subsystems; reactions are grouped by the KEGG pathway of their KEGG reaction, so a group may be only a fragment of its pathway. Arrows are two-way because the pipeline did not curate directions.

reaction | equation | compartment | EC | gene rule | PMID
D-fructose-1,6-bisphosphate D-glyceraldehyde-3-phosphate-lyase (glycerone-phosphate-forming) | D-fructofuranose 1,6-bisphosphate(4-) ⇌ D-glyceraldehyde 3-phosphate + glycerone phosphate | intracellular | 4.1.2.13 | YYK_01470 | -
ATP:glycerone phosphotransferase | H(+) + ADP + glycerone phosphate ⇌ ATP + glycerone | intracellular | 2.7.1.29 | YYK_08405 or YYK_08415 or YYK_08420 | -
ATP:D-fructose-6-phosphate 1-phosphotransferase | H(+) + D-fructofuranose 1,6-bisphosphate(4-) + ADP ⇌ ATP + beta-D-fructofuranose 6-phosphate(2-) | intracellular | 2.7.1.11 | YYK_02355 | -
D-Fructose-1,6-bisphosphate 1-phosphohydrolase | H2O + D-fructofuranose 1,6-bisphosphate(4-) ⇌ beta-D-fructofuranose 6-phosphate(2-) + phosphate | intracellular | 3.1.3.11 | YYK_02355 | -
3-Phosphoserine:2-oxoglutarate aminotransferase | 2-oxoglutarate + O-phospho-L-serine ⇌ 3-phospho-hydroxypyruvate + L-glutamate | intracellular | 2.6.1.52 | YYK_02955 | -
3-Phospho-D-glycerate:NAD+ 2-oxidoreductase | H(+) + NADH(2-) + 3-phospho-hydroxypyruvate ⇌ 3-phospho-D-glycerate + NAD(+) | intracellular | 1.1.1.95 | YYK_02965 | -
2-Phospho-D-glycerate 2,3-phosphomutase | 3-phospho-D-glycerate ⇌ 2-phospho-D-glycerate | intracellular | 5.4.2.1, 5.4.2.4 | YYK_01300 or YYK_02240 or YYK_06935 | -
2-phospho-D-glycerate hydro-lyase (phosphoenolpyruvate-forming) | H2O + phosphoenolpyruvate ⇌ 2-phospho-D-glycerate | intracellular | 4.2.1.11 | YYK_06350 | -
O-phospho-L-serine phosphohydrolase | H2O + O-phospho-L-serine ⇌ L-serine + phosphate | intracellular | 3.1.3.2, 3.1.3.26, 3.1.3.3, 3.1.3.8 | YYK_06380 | -
5,10-Methylenetetrahydrofolate:glycine hydroxymethyltransferase | (6R)-5,10-methylenetetrahydrofolate + H2O + glycine ⇌ L-serine + (6S)-5,6,7,8-tetrahydrofolate | intracellular | 2.1.2.1 | YYK_03800 | -
5,10-methylenetetrahydromethanopterin:glycine hydroxymethyltransferase | H2O + glycine + 5,10-methylenetetrahydromethanopterin(3-) ⇌ L-serine + 5,6,7,8-tetrahydromethanopterin(3-) | intracellular | 2.1.2.-, 2.1.2.1 | YYK_03800 | -
L-Serine:glyoxylate aminotransferase | L-serine + glyoxylate ⇌ glycine + 3-hydroxypyruvate | intracellular | 2.6.1.45 | YYK_03800 | -
acetyl-CoA:phosphate acetyltransferase | CoA + acetyl phosphate(2-) ⇌ acetyl-CoA(4-) + phosphate | intracellular | 2.3.1.8 | YYK_04330 | -
pyruvate:ferredoxin 2-oxidoreductase (CoA-acetylating) | H(+) + CO(2) + reduced ferredoxin + acetyl-CoA(4-) ⇌ CoA + oxidized ferredoxin + pyruvate | intracellular | 1.2.7.-, 1.2.7.1 | YYK_00865 or YYK_03170 or YYK_07840 or YYK_07845 or YYK_07850 or YYK_07855 | -
ATP:pyruvate,water phosphotransferase | H2O + pyruvate + ATP ⇌ 2 H(+) + AMP + phosphoenolpyruvate + phosphate | intracellular | 2.7.9.2 | YYK_02360 | -
phosphate:oxaloacetate carboxy-lyase (adding phosphate;phosphoenolpyruvate-forming) | H(+) + oxaloacetate + phosphate ⇌ CO(2) + H2O + phosphoenolpyruvate | intracellular | 4.1.1.31 | YYK_02280 | -
ATP:acetate phosphotransferase | acetyl phosphate(2-) + ADP ⇌ acetate + ATP | intracellular | 2.7.2.1, 2.7.2.15 | YYK_00595 | -